De Novo Triacylglycerol Biosynthesis TG(i-21:0/i-12:0/i-12:0) (SMP0104113, PW105153)

Organism: Mus musculus
Category: Metabolite Pathway / Metabolic
Propagated by homology from SMP0041248

Description
A triglyceride (TG, triacylglycerol, TAG, or triacylglyceride) is an ester derived from glycerol and three fatty acids. Triglycerides are the main constituents of body fat in humans and other animals, as well as vegetable fat. They are also present in the blood to enable the bidirectional transference of adipose fat and blood glucose from the liver, and are a major component of human skin oils (Wikipedia). De novo biosynthesis of triglycerides is also known as the phosphatidic acid pathway, and it is mainly associated with the liver and adipose tissue. All membrane-localized enzymes are coloured dark green in the image. First, dihydroxyacetone phosphate (or glycerone phosphate) from glycolysis is used by the cytosolic enzyme glycerol-3-phosphate dehydrogenase [NAD(+)] to synthesize sn-glycerol 3-phosphate. Second, the mitochondrial outer membrane enzyme glycerol-3-phosphate acyltransferase esterifies an acyl-group to the sn-1 position of sn-glycerol 3-phosphate to form 1-acyl-sn-glycerol 3-phosphate (lysophosphatidic acid or LPA). The next three steps are localized to the endoplasmic reticulum membrane. The enzyme 1-acyl-sn-glycerol-3-phosphate acyltransferase converts LPA into phosphatidic acid (1,2-diacyl-sn-glycerol 3-phosphate) by esterifying an acyl-group to the sn-2 position of the glycerol backbone. Next, magnesium-dependent phosphatidate phosphatase catalyzes the conversion of phosphatidic acid into diacylglycerol. Last, the enzyme diacylglycerol O-acyltransferase synthesizes triacylglycerol from diacylglycerol and a fatty acyl-CoA.

Proteins
Diacylglycerol O-acyltransferase 1 (Dgat1, Q9Z2A7); Glycerol-3-phosphate acyltransferase 1, mitochondrial (Gpam, Q61586); Phosphatidate phosphatase LPIN1 (Lpin1, Q91ZP3); 1-acyl-sn-glycerol-3-phosphate acyltransferase beta (Agpat2, Q8K3K7); Glycerol-3-phosphate dehydrogenase [NAD(+)], cytoplasmic (Gpd1, P13707)

Metabolites
Coenzyme A; DG(i-21:0/i-12:0/0:0); Dihydroxyacetone phosphate; Glycerol 3-phosphate; Hydrogen Ion; Isododecanoyl-CoA; Isoheneicosanoyl-CoA; LPA(i-21:0/0:0); NAD; NADH; PA(i-21:0/i-12:0); Phosphate; TG(i-21:0/i-12:0/i-12:0); Water

Steps
1. NADH + Dihydroxyacetone phosphate + Hydrogen Ion => NAD + Glycerol 3-phosphate; catalysed by Glycerol-3-phosphate dehydrogenase [NAD(+)], cytoplasmic (Gpd1)
2. Isoheneicosanoyl-CoA + Glycerol 3-phosphate => Coenzyme A + LPA(i-21:0/0:0); catalysed by Glycerol-3-phosphate acyltransferase 1, mitochondrial (Gpam)
3. Transport: LPA(i-21:0/0:0) [Mitochondrial Outer Membrane] => LPA(i-21:0/0:0) [Endoplasmic Reticulum Membrane]
4. Isododecanoyl-CoA + LPA(i-21:0/0:0) => Coenzyme A + PA(i-21:0/i-12:0); catalysed by 1-acyl-sn-glycerol-3-phosphate acyltransferase beta (Agpat2)
5. Water + PA(i-21:0/i-12:0) => DG(i-21:0/i-12:0/0:0) + Phosphate; catalysed by Phosphatidate phosphatase LPIN1 (Lpin1)
6. DG(i-21:0/i-12:0/0:0) + Isododecanoyl-CoA => Coenzyme A + TG(i-21:0/i-12:0/i-12:0); catalysed by Diacylglycerol O-acyltransferase 1 (Dgat1)

Linked pathways
Glycolysis via Dihydroxyacetone phosphate

References
PMID 8944226, PMID 3027100, PMID 3755721, PMID 3015943, PMID 11792863, PMID 11138012, PMID 16141072